Cardiolipin Biosynthesis CL(17:0cycw7/14:0(3-OH)/17:0cycw7/14:0(3-OH)) (SMP0668756)

Organism: Escherichia coli (strain K12)
Category: Metabolite Pathway / Metabolic
Propagated by homology from SMP0631135

Summary
Phospholipids are membrane components in E. coli. The major phospholipids of E. coli are phosphatidylethanolamine, phosphatidylglycerol, and cardiolipin. All phospholipids contain sn-glycerol-3-phosphate esterified with fatty acids at the sn-1 and sn-2 positions. The reaction starts from a glycerone phosphate (dihydroxyacetone phosphate) produced in glycolysis. The glycerone phosphate is transformed into an sn-glycerol 3-phosphate (glycerol 3 phosphate) by NADPH-driven glycerol-3-phosphate dehydrogenase. sn-Glycerol 3-phosphate is transformed to a 1-acyl-sn-glycerol 3-phosphate (lysophosphatidic acid). This can be achieved by an sn-glycerol-3-phosphate acyltransferase that interacts either with a long-chain acyl-CoA or with an acyl-[acp]. The 1-acyl-sn-glycerol 3-phosphate is transformed into a 1,2-diacyl-sn-glycerol 3-phosphate (phosphatidic acid) through a 1-acylglycerol-3-phosphate O-acyltransferase. This compound is then converted into a CPD-diacylglycerol through a CTP phosphatidate cytididyltransferase. CPD-diacylglycerol can be transformed either into an L-1-phosphatidylserine or an L-1-phosphatidylglycerol-phosphate through a phosphatidylserine synthase or a phosphatidylglycerophosphate synthase, respectively. The L-1-phosphatidylserine transforms into L-1-phosphatidylethanolamine through a phosphatidylserine decarboxylase. On the other hand, L-1-phosphatidylglycerol-phosphate gets transformed into an L-1-phosphatidyl-glycerol through a phosphatidylglycerophosphatase. These 2 products combine to produce a cardiolipin and an ethanolamine. The L-1 phosphatidyl-glycerol can also interact with cardiolipin synthase resulting in a glycerol and a cardiolipin.